Glycolysis / Gluconeogenesis - Klebsiella pneumoniae 30660/NJST258_1
KEGG pathway kpa00010
Organism: Klebsiella pneumoniae 30660/NJST258_1 (Prokaryotes > Bacteria > Enterobacteria > Klebsiella)
Derived from the reference map by orthology, which does not show that the pathway is active here.
Class: Metabolism > Carbohydrate metabolism

Glycolysis is the process of converting glucose into pyruvate and generating small amounts of ATP (energy) and NADH (reducing power). It is a central pathway that produces important precursor metabolites: six-carbon compounds of glucose-6P and fructose-6P and three-carbon compounds of glycerone-P, glyceraldehyde-3P, glycerate-3P, phosphoenolpyruvate, and pyruvate. Acetyl-CoA, another important precursor metabolite, is produced by oxidative decarboxylation of pyruvate. When the enzyme genes of this pathway are examined in completely sequenced genomes, the reaction steps of three-carbon compounds from glycerone-P to pyruvate form a conserved core module, which is found in almost all organisms and which sometimes contains operon structures in bacterial genomes. Gluconeogenesis is a synthesis pathway of glucose from noncarbohydrate precursors. It is essentially a reversal of glycolysis with minor variations of alternative paths.

Glycolysis (Embden-Meyerhof pathway), glucose => pyruvate (module M00001, complete in this genome)
1) alpha-D-Glucose => alpha-D-Glucose 6-phosphate. ATP + alpha-D-Glucose <=> ADP + alpha-D-Glucose 6-phosphate (R01786, EC 2.7.1.2). Catalysed by glucokinase: KPNJ1_01597.
2) alpha-D-Glucose 6-phosphate <=> D-Fructose 6-phosphate (R13199, EC 5.3.1.9). Catalysed by glucose-6-phosphate isomerase: KPNJ1_05180.
3) D-Fructose 6-phosphate => D-Fructose 1,6-bisphosphate. ATP + D-Fructose 6-phosphate <=> ADP + D-Fructose 1,6-bisphosphate (R00756, EC 2.7.1.11). Catalysed by 6-phosphofructokinase 1: KPNJ1_05405, KPNJ1_05374; 6-phosphofructokinase 2: KPNJ1_02268.
4) D-Fructose 1,6-bisphosphate <=> Glycerone phosphate + D-Glyceraldehyde 3-phosphate (R01068, EC 4.1.2.13). Catalysed by fructose-bisphosphate aldolase, class II: KPNJ1_00881, KPNJ1_04349, KPNJ1_05402; fructose-bisphosphate aldolase, class I: KPNJ1_01810.
5) Glycerone phosphate <=> D-Glyceraldehyde 3-phosphate. D-Glyceraldehyde 3-phosphate <=> Glycerone phosphate (R01015, EC 5.3.1.1). Catalysed by triosephosphate isomerase (TIM): KPNJ1_00109.
6) D-Glyceraldehyde 3-phosphate <=> 3-Phospho-D-glyceroyl phosphate. D-Glyceraldehyde 3-phosphate + Orthophosphate + NAD+ <=> 3-Phospho-D-glyceroyl phosphate + NADH + H+ (R01061, EC 1.2.1.12). Catalysed by glyceraldehyde 3-phosphate dehydrogenase (phosphorylating): KPNJ1_03323, KPNJ1_02991, KPNJ1_02772.
7) 3-Phospho-D-glyceroyl phosphate <=> 3-Phospho-D-glycerate. ATP + 3-Phospho-D-glycerate <=> ADP + 3-Phospho-D-glyceroyl phosphate (R01512, EC 2.7.2.3). Catalysed by phosphoglycerate kinase: KPNJ1_00880.
8) 3-Phospho-D-glycerate <=> 2-Phospho-D-glycerate. 2-Phospho-D-glycerate <=> 3-Phospho-D-glycerate (R01518, EC 5.4.2.11, 5.4.2.12). Catalysed by 2,3-bisphosphoglycerate-dependent phosphoglycerate mutase: KPNJ1_03825; 2,3-bisphosphoglycerate-independent phosphoglycerate mutase: KPNJ1_00161; 2,3-bisphosphoglycerate-dependent phosphoglycerate mutase: KPNJ1_04754.
9) 2-Phospho-D-glycerate <=> Phosphoenolpyruvate. 2-Phospho-D-glycerate <=> Phosphoenolpyruvate + H2O (R00658, EC 4.2.1.11). Catalysed by enolase 1/2/3: KPNJ1_01117.
10) Phosphoenolpyruvate => Pyruvate. ATP + Pyruvate <=> ADP + Phosphoenolpyruvate (R00200, EC 2.7.1.40). Catalysed by pyruvate kinase: KPNJ1_02327, KPNJ1_02051.

Gluconeogenesis, oxaloacetate => fructose-6P (module M00003, complete in this genome)
1) Oxaloacetate => Phosphoenolpyruvate. ATP + Oxaloacetate <=> ADP + Phosphoenolpyruvate + CO2 (R00341, EC 4.1.1.49). Catalysed by phosphoenolpyruvate carboxykinase (ATP): KPNJ1_02148, KPNJ1_00361.
2) Phosphoenolpyruvate <=> 2-Phospho-D-glycerate. Reaction R00658 (KPNJ1_01117), as in step 9 of module M00001.
3) 2-Phospho-D-glycerate <=> 3-Phospho-D-glycerate. Reaction R01518 (KPNJ1_03825, KPNJ1_00161, KPNJ1_04754), as in step 8 of module M00001.
4) 3-Phospho-D-glycerate <=> 3-Phospho-D-glyceroyl phosphate. Reaction R01512 (KPNJ1_00880), as in step 7 of module M00001.
5) 3-Phospho-D-glyceroyl phosphate <=> D-Glyceraldehyde 3-phosphate. Reaction R01061 (KPNJ1_03323, KPNJ1_02991, KPNJ1_02772), as in step 6 of module M00001.
6) D-Glyceraldehyde 3-phosphate <=> Glycerone phosphate. Reaction R01015 (KPNJ1_00109), as in step 5 of module M00001.
7) Glycerone phosphate + D-Glyceraldehyde 3-phosphate <=> D-Fructose 1,6-bisphosphate. Reaction R01068 (KPNJ1_00881, KPNJ1_04349, KPNJ1_05402, KPNJ1_01810), as in step 4 of module M00001.
8) D-Fructose 1,6-bisphosphate => D-Fructose 6-phosphate. D-Fructose 1,6-bisphosphate + H2O <=> D-Fructose 6-phosphate + Orthophosphate (R00762, EC 3.1.3.11). Catalysed by fructose-1,6-bisphosphatase II: KPNJ1_00113; fructose-1,6-bisphosphatase I: KPNJ1_05005.

Pyruvate oxidation, pyruvate => acetyl-CoA (module M00307, complete in this genome)
1) Pyruvate + Thiamin diphosphate => 2-(alpha-Hydroxyethyl)thiamine diphosphate. Pyruvate + Thiamin diphosphate <=> 2-(alpha-Hydroxyethyl)thiamine diphosphate + CO2 (R00014, EC 1.2.4.1). Catalysed by pyruvate dehydrogenase E1 component: KPNJ1_04613.
2) 2-(alpha-Hydroxyethyl)thiamine diphosphate + Enzyme N6-(lipoyl)lysine <=> [Dihydrolipoyllysine-residue acetyltransferase] S-acetyldihydrolipoyllysine + Thiamin diphosphate (R03270, EC 1.2.4.1). Catalysed by pyruvate dehydrogenase E1 component: KPNJ1_04613.
3) [Dihydrolipoyllysine-residue acetyltransferase] S-acetyldihydrolipoyllysine <=> Acetyl-CoA + Enzyme N6-(dihydrolipoyl)lysine. Acetyl-CoA + Enzyme N6-(dihydrolipoyl)lysine <=> CoA + [Dihydrolipoyllysine-residue acetyltransferase] S-acetyldihydrolipoyllysine (R02569, EC 2.3.1.12). Catalysed by pyruvate dehydrogenase E2 component (dihydrolipoyllysine-residue acetyltransferase): KPNJ1_04612, KPNJ1_04451.
  Alternative to steps 1-3: Pyruvate => Acetyl-CoA. Pyruvate + CoA + NAD+ <=> Acetyl-CoA + CO2 + NADH + H+ (R00209, EC 1.2.1.104). Catalysed by pyruvate dehydrogenase E1 component: KPNJ1_04613; dihydrolipoyl dehydrogenase: KPNJ1_04611, KPNJ1_04452; pyruvate dehydrogenase E2 component (dihydrolipoyllysine-residue acetyltransferase): KPNJ1_04612, KPNJ1_04451. Alternatively: 2 Reduced ferredoxin + Acetyl-CoA + CO2 + 2 H+ <=> 2 Oxidized ferredoxin + Pyruvate + CoA (R01196, EC 1.2.7.1). Catalysed by pyruvate-ferredoxin/flavodoxin oxidoreductase: KPNJ1_03045. Alternatively: Pyruvate + CoA + Oxidized flavodoxin <=> Acetyl-CoA + CO2 + Reduced flavodoxin (R10866, EC 1.2.8.1). Catalysed by pyruvate-ferredoxin/flavodoxin oxidoreductase: KPNJ1_03045.
4) Enzyme N6-(dihydrolipoyl)lysine <=> Enzyme N6-(lipoyl)lysine. Enzyme N6-(dihydrolipoyl)lysine + NAD+ <=> Enzyme N6-(lipoyl)lysine + NADH + H+ (R07618, EC 1.8.1.4). Catalysed by dihydrolipoyl dehydrogenase: KPNJ1_04611, KPNJ1_04452.

Further reactions
  alpha-D-Glucose <=> beta-D-Glucose (R01602, EC 5.1.3.3). Catalysed by aldose 1-epimerase: KPNJ1_03823.
  beta-D-Glucose => beta-D-Glucose 6-phosphate. ATP + beta-D-Glucose <=> ADP + beta-D-Glucose 6-phosphate (R01600, EC 2.7.1.2). Catalysed by glucokinase: KPNJ1_01597.
  alpha-D-Glucose 6-phosphate <=> beta-D-Glucose 6-phosphate (R02739, EC 5.1.3.15, 5.3.1.9). Catalysed by glucose-6-phosphate 1-epimerase: KPNJ1_03324; glucose-6-phosphate isomerase: KPNJ1_05180.
  alpha-D-Glucose 6-phosphate <=> beta-D-Fructose 6-phosphate (R02740, EC 5.3.1.9). Catalysed by glucose-6-phosphate isomerase: KPNJ1_05180.
  Pyruvate <=> Phosphoenolpyruvate. ATP + Pyruvate + H2O <=> AMP + Phosphoenolpyruvate + Orthophosphate (R00199, EC 2.7.9.2). Catalysed by pyruvate, water dikinase: KPNJ1_02294.
  Acetaldehyde <=> Acetate. Acetaldehyde + NADP+ + H2O <=> Acetate + NADPH + H+ (R00711, EC 1.2.1.-). Catalysed by aldehyde dehydrogenase: KPNJ1_01255.
  (S)-Lactate <=> Pyruvate. (S)-Lactate + NAD+ <=> Pyruvate + NADH + H+ (R00703, EC 1.1.1.27). Catalysed by L-lactate dehydrogenase: KPNJ1_02862.
  Ethanol <=> Acetaldehyde. Ethanol + NADP+ <=> Acetaldehyde + NADPH + H+ (R00746, EC 1.1.1.2). Catalysed by alcohol/geraniol dehydrogenase (NADP+): KPNJ1_04923; alcohol dehydrogenase (NADP+): KPNJ1_00089.
  Ethanol <=> Acetaldehyde. Ethanol + NAD+ <=> Acetaldehyde + NADH + H+ (R00754, EC 1.1.1.1). Catalysed by alcohol dehydrogenase: KPNJ1_05391; S-(hydroxymethyl)glutathione dehydrogenase / alcohol dehydrogenase: KPNJ1_02518; alcohol dehydrogenase: KPNJ1_01548; acetaldehyde dehydrogenase / alcohol dehydrogenase: KPNJ1_02248; alcohol dehydrogenase, propanol-preferring: KPNJ1_02625.
  D-Glucose 1-phosphate => alpha-D-Glucose. D-Glucose 1-phosphate + H2O <=> alpha-D-Glucose + Orthophosphate (R00947, EC 3.1.3.10). Catalysed by glucose-1-phosphatase: KPNJ1_03501; glucose-1-phosphatase: KPNJ1_05421.
  D-Glucose 1-phosphate <=> alpha-D-Glucose 6-phosphate (R00959, EC 5.4.2.2). Catalysed by phosphoglucomutase: KPNJ1_03873.
  D-Glucose => alpha-D-Glucose 6-phosphate. Protein N(pi)-phospho-L-histidine + D-Glucose <=> Protein histidine + alpha-D-Glucose 6-phosphate (R02738, EC 2.7.1.199). Catalysed by sugar PTS system EIIA component: KPNJ1_01573; glucose PTS system EIICB or EIICBA component: KPNJ1_03427; maltose/glucose PTS system EIICB component: KPNJ1_02978.
  Salicin => Salicin 6-phosphate. Protein N(pi)-phospho-L-histidine + Salicin <=> Protein histidine + Salicin 6-phosphate (R04394, EC 2.7.1.-). Catalysed by beta-glucoside (arbutin/salicin/cellobiose) PTS system EIICB component: KPNJ1_01194; sugar PTS system EIIA component: KPNJ1_01573.
  Salicin 6-phosphate => beta-D-Glucose 6-phosphate. Salicin 6-phosphate + H2O <=> Salicyl alcohol + beta-D-Glucose 6-phosphate (R05134, EC 3.2.1.86). Catalysed by 6-phospho-beta-glucosidase: KPNJ1_03274, KPNJ1_04974, KPNJ1_03191; 6-phospho-beta-glucosidase: KPNJ1_00904, KPNJ1_01782, KPNJ1_01175, KPNJ1_01193, KPNJ1_03731, KPNJ1_01511, KPNJ1_00994.
  Arbutin => Arbutin 6-phosphate. Protein N(pi)-phospho-L-histidine + Arbutin <=> Protein histidine + Arbutin 6-phosphate (R05132, EC 2.7.1.-). Catalysed by beta-glucoside (arbutin/salicin/cellobiose) PTS system EIICB component: KPNJ1_01194; sugar PTS system EIIA component: KPNJ1_01573.
  Arbutin 6-phosphate => beta-D-Glucose 6-phosphate. Arbutin 6-phosphate + H2O <=> Hydroquinone + beta-D-Glucose 6-phosphate (R05133, EC 3.2.1.86). Catalysed by 6-phospho-beta-glucosidase: KPNJ1_03274, KPNJ1_04974, KPNJ1_03191; 6-phospho-beta-glucosidase: KPNJ1_00904, KPNJ1_01782, KPNJ1_01175, KPNJ1_01193, KPNJ1_03731, KPNJ1_01511, KPNJ1_00994.
  Ethanol => Acetaldehyde. Ethanol + Ubiquinone <=> Acetaldehyde + Ubiquinol (R09479, EC 1.1.5.5). Catalysed by alcohol dehydrogenase (quinone), cytochrome c subunit: KPNJ1_02385.

Compounds on the reference map, across all species
Pyruvate; Acetyl-CoA; D-Glucose; Acetate; Oxaloacetate; Thiamin diphosphate; Phosphoenolpyruvate; Acetaldehyde; D-Fructose 6-phosphate; D-Glucose 1-phosphate; Glycerone phosphate; D-Glyceraldehyde 3-phosphate; (S)-Lactate; 3-Phospho-D-glycerate; beta-D-Glucose; 3-Phospho-D-glyceroyl phosphate; alpha-D-Glucose; D-Fructose 1,6-bisphosphate; Ethanol; 2-Phospho-D-glycerate; alpha-D-Glucose 6-phosphate; 2,3-Bisphospho-D-glycerate; beta-D-Glucose 6-phosphate; Salicin; 2-(alpha-Hydroxyethyl)thiamine diphosphate; Arbutin; Arbutin 6-phosphate; Salicin 6-phosphate; Enzyme N6-(lipoyl)lysine; Enzyme N6-(dihydrolipoyl)lysine; [Dihydrolipoyllysine-residue acetyltransferase] S-acetyldihydrolipoyllysine

Modules complete in this genome
  Glycolysis, core module involving three-carbon compounds (M00002)
  Gluconeogenesis, oxaloacetate => fructose-6P (M00003)
  Glycolysis (Embden-Meyerhof pathway), glucose => pyruvate (M00001)
  Pyruvate oxidation, pyruvate => acetyl-CoA (M00307)

Related pathways
  Citrate cycle (TCA cycle); Pentose phosphate pathway; Starch and sucrose metabolism; Pyruvate metabolism; Propanoate metabolism; Carbon fixation by Calvin cycle
